1292.160 (emmamglass/PATHGENN): Drug metabolism - other enzymes
Organism: Staphylococcus warneri
9 reactions and 11 genes.
The model file names no subsystems; reactions are grouped by the subsystem or pathway that their identifiers have in BiGG, VMH, KEGG or MetaCyc, so a group may be only a fragment of its pathway.
Gene identifiers with a prefix, such as swa:A284_05875, appear to be sequence matches in KEGG and can belong to other species.

reaction | equation | compartment | EC | gene rule | PMID
rxn11749_c: 5'-deoxy-5-fluorocytidine aminohydrolase | 5'-Deoxy-5-fluorocytidine + H2O + H+ ⇌ Doxifluridine + NH3 | cytosol | 3.5.4.5 | swa:A284_05875 | -
rxn11766_c: 6-Methylthiopurine 5'-Monophosphate Ribonucleotide:Diphosphate Phospho-D-Ribosyltransferase | 6-Methylmercaptopurine + PRPP ⇌ 6-Methylthioinosine-5'-monophosphate + PPi + H+ | cytosol | 2.4.2.8 | swa:A284_10800 | -
rxn11765_c: 6-Thioinosine 5'-Monophosphate:Diphosphate Phospho-D-Ribosyltransferase | Mercaptopurine + PRPP ⇌ 6-Thioinosine 5'-monophosphate + PPi + H+ | cytosol | 2.4.2.8 | swa:A284_10800 | -
rxn11768_c: 6-thioinosine 5'-monophosphate:NAD+ oxidoreductase | 6-Thioinosine 5'-monophosphate + H2O + NAD ⇌ 6-Thioxanthine 5'-monophosphate + NADH + H+ | cytosol | 1.1.1.205 | bcp:BLBCPU_151 or sdo:SD1155_04835 or ebv:F0358_08260 | -
rxn11772_c: 6-Thioxanthine 5'-Monophosphate:L-Glutamine Amido-Ligase (Amp-Forming) | 6-Thioxanthine 5'-monophosphate + H2O + ATP + L-Glutamine ⇌ 6-Thioguanosine monophosphate + PPi + AMP + L-Glutamate + 3 H+ | cytosol | 6.3.5.2 | lsz:JCM16776_0247 or sdo:SD1155_04840 | -
rxn11773_c: 6-Thioguanosine Monophosphate:Diphosphate Phospho-D-Ribosyltransferase | Thioguanine + PRPP ⇌ PPi + H+ + 6-Thioguanosine monophosphate | cytosol | 2.4.2.8 | swa:A284_10800 | -
rxn15727_c: SN38 glucuronide glucuronosohydrolase | SN-38G + H2O ⇌ SN-38 + beta-D-Glucuronic acid | cytosol | 3.2.1.31 | swa:A284_11475 | -
rxn11761_c: ATP:5-fluorodeoxyuridine 5'-phosphotransferase | Floxuridine + ATP ⇌ 5-Fluorodeoxyuridine monophosphate + ADP + H+ | cytosol | 2.7.1.21 | sdo:SD1155_00300 | -
rxn11760_c: ATP:5-fluorouridine 5'-phosphotransferase | 5-Fluorouridine + ATP ⇌ 5-Fluorouridine monophosphate + ADP + H+ | cytosol | 2.7.1.48 | dva:DAD186_15460 or sdo:SD1155_10115 | -